Cardiolipin Biosynthesis CL(18:4(6Z,9Z,12Z,15Z)/20:2(11Z,14Z)/22:5(4Z,7Z,10Z,13Z,16Z)/20:2(11Z,14Z)) (SMP0329548)

Organism: Mus musculus
Category: Metabolite Pathway / Metabolic

Summary
Cardiolipin (CL) is an important component of the inner mitochondrial membrane where it constitutes about 20% of the total lipid composition. It is essential for the optimal function of numerous enzymes that are involved in mitochondrial energy metabolism (Wikipedia). Cardiolipin biosynthesis occurs mainly in the mitochondria, but there also exists an alternative synthesis route for CDP-diacylglycerol that takes place in the endoplasmic reticulum. This second route may supplement this pathway. All membrane-localized enzymes are coloured dark green in the image. First, dihydroxyacetone phosphate (or glycerone phosphate) from glycolysis is used by the cytosolic enzyme glycerol-3-phosphate dehydrogenase [NAD(+)] to synthesize sn-glycerol 3-phosphate. Second, the mitochondrial outer membrane enzyme glycerol-3-phosphate acyltransferase esterifies an acyl-group to the sn-1 position of sn-glycerol 3-phosphate to form 1-acyl-sn-glycerol 3-phosphate (lysophosphatidic acid or LPA). Third, the enzyme 1-acyl-sn-glycerol-3-phosphate acyltransferase converts LPA into phosphatidic acid (PA or 1,2-diacyl-sn-glycerol 3-phosphate) by esterifying an acyl-group to the sn-2 position of the glycerol backbone. PA is then transferred to the inner mitochondrial membrane to continue cardiolipin synthesis. Fourth, magnesium-dependent phosphatidate cytidylyltransferase catalyzes the conversion of PA into CDP-diacylglycerol. Fifth, CDP-diacylglycerol--glycerol-3-phosphate 3-phosphatidyltransferase synthesizes phosphatidylglycerophosphate (PGP). Sixth, phosphatidylglycerophosphatase and protein-tyrosine phosphatase dephosphorylates PGP to form phosphatidylglycerol (PG). Last, cardiolipin synthase catalyzes the synthesis of cardiolipin by transferring a phosphatidyl group from a second CDP-diacylglycerol to PG. It requires a divalent metal cation cofactor.

References
PMID 3027100, PMID 3755721, PMID 3015943, PMID 1721057, PMID 16682971, PMID 16141072